One subsystem of allOutput (diCenzo-GC/S_meliloti_pSymA_swapping), a genome-scale metabolic model of an organism or community that the file does not name: 19 reactions and 20 genes.
The model file names no subsystems; reactions are grouped by the subsystem or pathway that their identifiers have in BiGG, VMH, KEGG or MetaCyc, so a group may be only a fragment of its pathway.

1. Phosphoenolpyruvate:D-erythrose-4-phosphate, EC 2.5.1.54, 4.1.2.15
   H2O + Phosphoenolpyruvate + D-Erythrose4-phosphate -> H+ + Phosphate + DAHP  (cytosol)
   Genes: smc00155

2. 2-Dehydro-3-deoxy-D-arabino-heptonate 7-phosphate phosphate-lyase, EC 4.2.3.4
   DAHP -> H+ + Phosphate + 5-Dehydroquinate  (cytosol)
   Genes: smc00696

3. 3-Dehydroquinate hydro-lyase, EC 4.2.1.10
   5-Dehydroquinate -> H2O + 3-Dehydroshikimate  (cytosol)
   Genes: smc01343

4. Shikimate:NADP+ 5-oxidoreductase, EC 1.1.1.25, 1.1.1.282
   NADP + Shikimate <-> H+ + NADPH + 3-Dehydroshikimate  (cytosol)
   Genes: smc02791 or smb20037

5. L-Aspartate:2-oxoglutarate aminotransferase, EC 2.6.1.57, 2.6.1.78
   Oxaloacetate + Pretyrosine <-> L-Aspartate + Prephenate  (cytosol)
   Genes: smc02393 or smc00710 or sma0387

6. Prephenate hydro-lyase (decarboxylating), EC 4.2.1.51, 4.2.1.91
   H+ + Prephenate -> CO2 + H2O + Phenylpyruvate  (cytosol)
   Genes: smc02899

7. Prephenate:NADP+ oxidoreductase(decarboxylating), EC 1.3.1.13
   NADP + Prephenate -> CO2 + NADPH + p-hydroxyphenylpyruvate  (cytosol)
   Genes: smc00711

8. Prephenate:NAD+ oxidoreductase(decarboxylating), EC 1.3.1.12
   NAD + Prephenate -> CO2 + NADH + p-hydroxyphenylpyruvate  (cytosol)
   Genes: smc00711

9. ATP:shikimate 3-phosphotransferase, EC 2.7.1.71
   ATP + Shikimate <-> ADP + 3-phosphoshikimate  (cytosol)
   Genes: smc00695

10. Phosphoenolpyruvate:3-phosphoshikimate, EC 2.5.1.19
   Phosphoenolpyruvate + 3-phosphoshikimate -> H+ + Phosphate + 5-O--1-Carboxyvinyl-3-phosphoshikimate  (cytosol)
   Genes: smc00333

11. 5-O-(1-Carboxyvinyl)-3-phosphoshikimate phosphate-lyase, EC 4.2.3.5
   5-O--1-Carboxyvinyl-3-phosphoshikimate -> H+ + Phosphate + Chorismate  (cytosol)
   Genes: smc00007

12. Chorismate pyruvate-lyase (amino-accepting), EC 4.1.3.27
   NH3 + Chorismate -> H+ + H2O + Pyruvate + Anthranilate  (cytosol)
   Genes: smc02725 and smc02725

13. N-(5-Phospho-D-ribosyl)anthranilate:pyrophosphate, EC 2.4.2.18
   PRPP + Anthranilate -> PPi + N-5-phosphoribosyl-anthranilate  (cytosol)
   Genes: smc00235

14. N-(5-Phospho-beta-D-ribosyl)anthranilate ketol-isomerase, EC 5.3.1.24
   N-5-phosphoribosyl-anthranilate <-> 1-(2-carboxyphenylamino)-1-deoxyribulose 5-phosphate  (cytosol)
   Genes: smc02767

15. 1-(2-Carboxyphenylamino)-1-deoxy-D-ribulose-5-phosphate, EC 4.1.1.48
   H+ + 1-(2-carboxyphenylamino)-1-deoxyribulose 5-phosphate -> CO2 + H2O + Indoleglycerol phosphate  (cytosol)
   Genes: smc00236

16. (1S,2R)-1-C-(indol-3-yl)glycerol 3-phosphate, EC 4.1.2.8, 4.2.1.20
   Indoleglycerol phosphate <-> Glyceraldehyde3-phosphate + indol  (cytosol)
   Genes: smc02765 and smc02766

17. L-Serine hydro-lyase (adding indoleglycerol-phosphate), EC 4.2.1.122, 4.2.1.20
   L-Serine + indol -> H2O + L-Tryptophan  (cytosol)
   Genes: smc02765 and smc02766

18. Chorismate pyruvate-lyase (amino-accepting), EC 4.1.3.27
   L-Glutamine + Chorismate -> H+ + L-Glutamate + Pyruvate + Anthranilate  (cytosol)
   Genes: smc02725 and smc02725

19. Chorismate pyruvatemutase, EC 5.4.99.5
   Chorismate -> Prephenate  (cytosol)
   Genes: smc03858

Subsystem: Phenylalanine, tyrosine and tryptophan biosynthesis